# Lysine biosynthesis - Chromobacterium sp. HL1
KEGG pathway chhl00300
Organism: Chromobacterium sp. HL1 (Prokaryotes > Bacteria > Betaproteobacteria > Neisseriales)
The steps and any description are KEGG's general ones. This genome's genes are matched to them by orthology.
Only part of this genome's gene assignments is listed here.
Class: Metabolism > Amino acid metabolism

## Reactions
* (2S,4S)-4-Hydroxy-2,3,4,5-tetrahydrodipicolinate => 2,3,4,5-Tetrahydrodipicolinate. 2,3,4,5-Tetrahydrodipicolinate + NAD+ + H2O <=> (2S,4S)-4-Hydroxy-2,3,4,5-tetrahydrodipicolinate + NADH + H+ (R04198, EC 1.17.1.8). Catalysed by 4-hydroxy-tetrahydrodipicolinate reductase: dapB (AB1Z25_14470).
* (2S,4S)-4-Hydroxy-2,3,4,5-tetrahydrodipicolinate => 2,3,4,5-Tetrahydrodipicolinate. 2,3,4,5-Tetrahydrodipicolinate + NADP+ + H2O <=> (2S,4S)-4-Hydroxy-2,3,4,5-tetrahydrodipicolinate + NADPH + H+ (R04199, EC 1.17.1.8). Catalysed by 4-hydroxy-tetrahydrodipicolinate reductase: dapB.
* 2,3,4,5-Tetrahydrodipicolinate => N-Succinyl-2-L-amino-6-oxoheptanedioate. Succinyl-CoA + 2,3,4,5-Tetrahydrodipicolinate + H2O <=> CoA + N-Succinyl-2-L-amino-6-oxoheptanedioate (R04365, EC 2.3.1.117). Catalysed by 2,3,4,5-tetrahydropyridine-2,6-dicarboxylate N-succinyltransferase: dapD (AB1Z25_21165).
